One subsystem of Leptolyngbya_sp.O-77 (paromita98/RECONSTRUCTION-OF-GENOME-SCALE-METABOLIC-MODEL), a genome-scale metabolic model of an organism or community that the file does not name: 7 reactions and 5 genes.

1. NADH:ubiquinone oxidoreductase, EC 1.6.5.9
   H+ + NADH + Q → NAD + QH2  (cytosol)
   Genes: (NZ_AP017367_1_2081807_2080590 or NZ_AP017367_1_5157740_5156298) and NZ_AP017367_1_4290184_4289156

2. fumarate reductase, EC 1.3.5.1
   Fumarate + Menaquinol 8 → Succinate + Menaquinone 8  (cytosol)
   Genes: NZ_AP017367_1_1812953_1811457

3. fumarate reductase complex (i.e. FRD, involved in anaerobic respiration, repressed in aerobic respiration), EC 1.3.5.1
   Succinate + Ubiquinone-8 → Fumarate + Ubiquinol-8  (cytosol)
   Genes: NZ_AP017367_1_2051382_2053028

4. fumarate reductase, EC 1.3.5.1
   Fumarate + 2-Demethylmenaquinol 8 → Succinate + 2-Demethylmenaquinone 8  (cytosol)
   Genes: NZ_AP017367_1_1812953_1811457

5. Succinic dehydrogenase, EC 1.3.5.1
   Succinate + Ubiquinone-6 → Fumarate + Ubiquinol-6  (cytosol)
   Genes: NZ_AP017367_1_2051382_2053028

6. succinate dehydrogenase (menaquinol 7:0 proton), EC 1.3.5.1
   Fumarate [cytosol] + mql7 [extracellular space] ⇌ Succinate [cytosol] + Menaquinone 7 [extracellular space]
   Genes: NZ_AP017367_1_1812953_1811457

7. succinate dehydrogenase (methylmenaquinol 7: 0proton), EC 1.3.5.1
   Fumarate [cytosol] + methymenaquinol 7 [extracellular space] → Succinate [cytosol] + methylmenaquinone 7 [extracellular space]
   Genes: NZ_AP017367_1_1812953_1811457

Subsystem: aerobic respiration III (alternative oxidase pathway)